Drug metabolism in Ralstonia pickettii 12J
Subsystem of AGORA2 Ralstonia pickettii 12J, a genome-scale metabolic model of Ralstonia pickettii 12J, version 2.01. It holds 6 reactions and 1 gene.

1. Glycerone Phosphate Phosphohydrolase (Fostamatinib), periplasmatic (ALKP_R788epp)
   O2 [periplasm] + R788 (Fostamatinib) [periplasm] → CO2 [periplasm] + H+ [cytosol] + phosphate [cytosol] + R406 [periplasm]

2. Chloramphenicol Microbiota nitroreduction (CAP_NR)
   Chloramphenicol + H+ + NADPH ⇌ H2O + NADP+ + Nitrosochloramphenicol  (cytosol)
   Genes: 402626.5.3090.peg

3. Clonazepam Microbiota nitroreduction (CZP_NR)
   Clonazepam + 3 H+ + 3 NADPH ⇌ 7-Aminoclonazepam + 2 H2O + 3 NADP+  (cytosol)
   Genes: 402626.5.3090.peg

4. H+/K+ Gastric/Non-Gastric P-ATPase And ABC ATPase, periplasmatic (HKtpp), EC 3.6.3.10, 3.6.3.12
   ATP [cytosol] + H2O [cytosol] + potassium [periplasm] → ADP [cytosol] + H+ [periplasm] + potassium [cytosol] + phosphate [cytosol]

5. Nitrazepam Microbiota nitroreduction (NZP_NR)
   3 H+ + 3 NADPH + Nitrazepam, Benzalin, Neozepam ⇌ 7-Amino Nitrozepam + 2 H2O + 3 NADP+  (cytosol)
   Genes: 402626.5.3090.peg

6. NAD(P) transhydrogenase, periplasmatic (THD2pp), EC 1.6.1.1
   2 H+ [periplasm] + NADH [cytosol] + NADP+ [cytosol] → 2 H+ [cytosol] + NAD+ [cytosol] + NADPH [cytosol]